Oxidative Phosphorylation in an organism or community that the file does not name
Subsystem of 4359 (SBRG/Pseudomonas_putida_GEMs), a genome-scale metabolic model of an organism or community that the file does not name. It holds 23 reactions and 76 genes.
The model file names no subsystems; reactions are grouped by the subsystem or pathway that their identifiers have in BiGG, VMH, KEGG or MetaCyc, so a group may be only a fragment of its pathway.

1. ATP synthase four protons for one ATP periplasm (ATPS4rpp), EC 3.6.3.14
   ADP [cytosol] + 4 H+ [compartment p] + Phosphate [cytosol] <=> ATP [cytosol] + H2O [cytosol] + 3 H+ [cytosol]
   Genes: PP_5417 and atpE and PP_5419 and PP_5412 and PP_5413 and PP_5414 and PP_5415 and PP_5416 and PP_5420

2. cytochrome oxidase bd ubiquinol 8 2 protons periplasm (CYTBDpp)
   2 H+ [cytosol] + 0.5 O2 [cytosol] + Ubiquinol-8 [cytosol] => H2O [cytosol] + 2 H+ [compartment p] + Ubiquinone-8 [cytosol]
   Genes: PP_4650 and PP_4651

3. glycerol 3 phosphate dehydrogenase ubiquinone 8 (G3PD5), EC 1.1.99.5
   Glycerol 3-phosphate + Ubiquinone-8 => Dihydroxyacetone phosphate + Ubiquinol-8  (cytosol)
   Genes: PP_1073

4. D lactate dehydrogenase (LDH_D2), EC 1.1.2.4
   D-Lactate + Ubiquinone-8 => Pyruvate + Ubiquinol-8  (cytosol)
   Genes: PP_4737 or (PP_3745 and PP_3746 and PP_3747)

5. L Lactate dehydrogenase ubiquinone (L_LACD2), EC 1.1.2.3
   L-Lactate + Ubiquinone-8 => Pyruvate + Ubiquinol-8  (cytosol)
   Genes: PP_4736

6. NADH dehydrogenase ubiquinone 8 3 protons periplasm (NADH16pp), EC 1.6.5.3
   4 H+ [cytosol] + NADH [cytosol] + Ubiquinone-8 [cytosol] => 3 H+ [compartment p] + NAD+ [cytosol] + Ubiquinol-8 [cytosol]
   Genes: PP_4119 and PP_4120 and PP_4121 and PP_4122 and PP_4123 and PP_4124 and PP_4125 and PP_4126 and PP_4127 and PP_4128 and PP_4129 and PP_4130 and PP_4131

7. NADH dehydrogenase ubiquinone 8 (NADH5), EC 1.6.5.3
   H+ + NADH + Ubiquinone-8 => NAD+ + Ubiquinol-8  (cytosol)
   Genes: PP_0626 or PP_3720

8. NADPH Quinone Reductase Ubiquinone 8 (NADPHQR2), EC 1.6.99.6
   H+ + NADPH + Ubiquinone-8 => NADP+ + Ubiquinol-8  (cytosol)
   Genes: PP_0072 or PP_3720

9. NAD transhydrogenase (NADTRHD), EC 1.6.1.1, 1.6.1.2, 1.6.1.3
   NAD+ + NADPH => NADH + NADP+  (cytosol)
   Genes: (PP_0155 and PP_0156) or PP_2151

10. nitrite Reductase NADH (NTRIR2x), EC 1.7.1.15, 1.7.1.4
   5 H+ + 3 NADH + Nitrite => 2 H2O + 3 NAD+ + Ammonium  (cytosol)
   Genes: 12633_01275 or 12633_01276

11. succinate dehyrdogenase (SUCD4)
   FADH2 + Ubiquinone-8 <=> FAD + Ubiquinol-8  (cytosol)
   Genes: (PP_4201 and PP_4202 and PP_4203) or 12633_03790 or 12633_03789

12. NAD(P) transhydrogenase (THD2pp), EC 1.6.1.1
   2 H+ [compartment p] + NADH [cytosol] + NADP+ [cytosol] => 2 H+ [cytosol] + NAD+ [cytosol] + NADPH [cytosol]
   Genes: (PP_0155 and PP_0156) or PP_2151

13. thioredoxin reductase NADPH (TRDR), EC 1.8.1.9
   H+ + NADPH + Oxidized thioredoxin => NADP+ + Reduced thioredoxin  (cytosol)
   Genes: (PP_5215 and PP_0786 and PP_0786) or PP_0510 or (PP_0786 and PP_5069)

14. Inorganic diphosphatase (IDPh), EC 3.6.1.1
   H2O + Diphosphate => H+ + 2 Phosphate  (cytosol)
   Genes: PP_0538

15. Carnityl-CoA dehydratse (CRNCDH), EC 4.2.1.149
   L-Carnitinyl-CoA => Crotonobetainyl-CoA + H2O  (cytosol)
   Genes: 31800_03035

16. Cytochrome oxidase bd (ubiquinol-8: 2 protons) (CYTBD)
   2 H+ [cytosol] + 0.5 O2 [cytosol] + Ubiquinol-8 [cytosol] => H2O [cytosol] + 2 H+ [extracellular space] + Ubiquinone-8 [cytosol]
   Genes: 12633_00870 or 12633_00871

17. Glucose dehydrogenase (ubiquinone-8 as acceptor) (GLCDe)
   D-Glucose [extracellular space] + H2O [extracellular space] + Ubiquinone-8 [cytosol] => D-Gluconate [extracellular space] + H+ [extracellular space] + Ubiquinol-8 [cytosol]
   Genes: 12633_04376

18. cytochrome oxidase bo3 ubiquinol 8 4 protons periplasm (CYTBO3_4pp)
   4 H+ [cytosol] + 0.5 O2 [cytosol] + Ubiquinol-8 [cytosol] => H2O [cytosol] + 4 H+ [compartment p] + Ubiquinone-8 [cytosol]
   Genes: cyoA and cyoB and cyoC and cyoD

19. Glucose dehydrogenase ubiquinone 8 as acceptor periplasm (GLCDpp)
   D-Glucose [compartment p] + H2O [compartment p] + Ubiquinone-8 [cytosol] => D-Gluconate [compartment p] + H+ [compartment p] + Ubiquinol-8 [cytosol]
   Genes: gcd

20. succinate dehydrogenase irreversible (SUCDi), EC 1.3.99.1
   Ubiquinone-8 + Succinate => Fumarate + Ubiquinol-8  (cytosol)
   Genes: sdhB and sdhA and sdhD and sdhC

21. ubiquinol cytochrome c reductase (CYO1_KT), EC 1.10.2.2
   2 Ferricytochrome c [cytosol] + 2 H+ [cytosol] + Ubiquinol-8 [cytosol] => 2 Ferrocytochrome c [cytosol] + 2 H+ [compartment p] + Ubiquinone-8 [cytosol]
   Genes: PP_1317 and PP_1318 and PP_1319

22. cytochrome c oxidase aa3 2 protons1 electron periplasm (CYTCAA3pp)
   2 Ferrocytochrome c [cytosol] + 2 H+ [cytosol] + 0.5 O2 [cytosol] => 2 Ferricytochrome c [cytosol] + H2O [cytosol] + 2 H+ [compartment p]
   Genes: PP_0103 and PP_0104 and PP_0105 and PP_0106

23. cytochrome c oxidase bb3 05 protons1 electron periplasm (CYTCBB3pp)
   2 Ferrocytochrome c [cytosol] + H+ [cytosol] + 0.5 O2 [cytosol] => 2 Ferricytochrome c [cytosol] + H2O [cytosol] + H+ [compartment p]
   Genes: (PP_4250 and PP_4251 and PP_4252 and PP_4253) or (PP_4255 and PP_4256 and PP_4257 and PP_4258)